One subsystem of SRR9219826.asm1 (Gibbons-Lab/2021_microbiome_course_data), a genome-scale metabolic model of an organism or community that the file does not name: 12 reactions and 13 genes.
The model file names no subsystems; reactions are grouped by the subsystem or pathway that their identifiers have in BiGG, VMH, KEGG or MetaCyc, so a group may be only a fragment of its pathway.

- Acetate + ATP <=> Acetyl phosphate + ADP in the cytosol. Acetate kinase (EC 2.7.2.1, 2.7.2.15), encoded by k141_39_117 or k141_39_302.
- Acetyl-CoA + Phosphate <=> Acetyl phosphate + CoA in the cytosol. Phosphotransacetylase (EC 2.3.1.8), encoded by k141_39_118.
- L-Lactaldehyde + NAD+ <=> H+ + Methylglyoxal + NADH in the cytosol. Alcohol dehydrogenase (L-lactaldehyde) (EC 1.1.1.21, 1.1.1.6, 1.1.1.78), encoded by k141_38_13.
- Acetol cytosol + H+ + NADPH => (S)-Propane-1,2-diol + NADP+ in the cytosol. Aldose reductase (acetol), encoded by k141_31_45 or k141_55_170.
- L-Lactate <=> D-Lactate in the cytosol. Lactate racemase (EC 5.1.2.1), encoded by k141_20_146.
- D-Lactate + NAD+ <=> H+ + NADH + Pyruvate in the cytosol. D-lactate dehydrogenase (EC 1.1.1.28), encoded by k141_55_158.
- CoA + Pyruvate => Acetyl-CoA + Formate in the cytosol. Pyruvate formate lyase (EC 2.3.1.54), encoded by k141_20_17 or (k141_20_16 and k141_20_17).
- Acetaldehyde + CoA + NAD+ <=> Acetyl-CoA + H+ + NADH in the cytosol. Acetaldehyde dehydrogenase (acetylating) (EC 1.2.1.10), encoded by k141_39_312 or k141_55_170.
- CoA + Flavodoxin (oxidized) - obsolete + H+ + Pyruvate => Acetyl-CoA + CO2 + Flavodoxin (reduced) - obsolete in the cytosol. Pyruvate flavodoxin oxidoreductase (EC 1.2.7.-, 1.2.7.1), no gene assigned.
- ATP [cytosol] + H2O [cytosol] + Sodium [cytosol] => ADP [cytosol] + H+ [cytosol] + Sodium [extracellular space] + Phosphate [cytosol]. Sodium transport out via ABC system (EC 3.6.3.15, 3.6.3.7), encoded by k141_20_76.
- Acetaldehyde + H+ + NADH <=> Ethanol + NAD+ in the cytosol. Alcohol dehydrogenase  reverse rxn  acetaldehyde   ethanol (EC 1.1.1.1, 1.1.1.71), encoded by k141_38_13 or k141_55_257.
- Ethanol + NAD+ <=> Acetaldehyde + H+ + NADH in the cytosol. Alcohol dehydrogenase (ethanol) (EC 1.1.1.1, 1.1.1.71), encoded by k141_38_13 or k141_39_312 or k141_55_170 or k141_55_257.

Subsystem: Pyruvate metabolism